A KEGG organism pathway
Organism: Lacticaseibacillus paracasei Zhang (Prokaryotes > Bacteria > Bacilli > Lacticaseibacillus)
The steps and any description are KEGG's general ones. This genome's genes are matched to them by orthology.

[Reactions]
  L-Leucine <=> 4-Methyl-2-oxopentanoate. L-Leucine + 2-Oxoglutarate <=> 4-Methyl-2-oxopentanoate + L-Glutamate (R01090, EC 2.6.1.42). Catalysed by branched-chain amino acid aminotransferase: LCAZH_1980.
  4-Methyl-2-oxopentanoate + Thiamin diphosphate => 3-Methyl-1-hydroxybutyl-ThPP. 4-Methyl-2-oxopentanoate + Thiamin diphosphate <=> 3-Methyl-1-hydroxybutyl-ThPP + CO2 (R07601, EC 1.2.4.4). Catalysed by 2-oxoisovalerate dehydrogenase E1 component subunit alpha: LCAZH_1433; 2-oxoisovalerate dehydrogenase E1 component subunit beta: LCAZH_1432.
  3-Methyl-1-hydroxybutyl-ThPP + Enzyme N6-(lipoyl)lysine <=> [Dihydrolipoyllysine-residue (2-methylpropanoyl)transferase] S-(3-methylbutanoyl)dihydrolipoyllysine + Thiamin diphosphate (R07602, EC 1.2.4.4). Catalysed by 2-oxoisovalerate dehydrogenase E1 component subunit alpha: LCAZH_1433; 2-oxoisovalerate dehydrogenase E1 component subunit beta: LCAZH_1432.
  [Dihydrolipoyllysine-residue (2-methylpropanoyl)transferase] S-(3-methylbutanoyl)dihydrolipoyllysine => 3-Methylbutanoyl-CoA + Enzyme N6-(dihydrolipoyl)lysine. 3-Methylbutanoyl-CoA + Enzyme N6-(dihydrolipoyl)lysine <=> CoA + [Dihydrolipoyllysine-residue (2-methylpropanoyl)transferase] S-(3-methylbutanoyl)dihydrolipoyllysine (R04097, EC 2.3.1.168). Catalysed by 2-oxoisovalerate dehydrogenase E2 component (dihydrolipoyl transacylase): LCAZH_1431.
  Enzyme N6-(dihydrolipoyl)lysine => Enzyme N6-(lipoyl)lysine. Enzyme N6-(dihydrolipoyl)lysine + NAD+ <=> Enzyme N6-(lipoyl)lysine + NADH + H+ (R07618, EC 1.8.1.4). Catalysed by dihydrolipoyl dehydrogenase: LCAZH_1302, LCAZH_1434.
  3-Methyl-2-oxobutanoic acid + Thiamin diphosphate => 2-Methyl-1-hydroxypropyl-ThPP. 3-Methyl-2-oxobutanoic acid + Thiamin diphosphate <=> 2-Methyl-1-hydroxypropyl-ThPP + CO2 (R07599, EC 1.2.4.4). Catalysed by 2-oxoisovalerate dehydrogenase E1 component subunit alpha: LCAZH_1433; 2-oxoisovalerate dehydrogenase E1 component subunit beta: LCAZH_1432.
  2-Methyl-1-hydroxypropyl-ThPP + Enzyme N6-(lipoyl)lysine <=> [Dihydrolipoyllysine-residue (2-methylpropanoyl)transferase] S-(2-methylpropanoyl)dihydrolipoyllysine + Thiamin diphosphate (R07600, EC 1.2.4.4). Catalysed by 2-oxoisovalerate dehydrogenase E1 component subunit alpha: LCAZH_1433; 2-oxoisovalerate dehydrogenase E1 component subunit beta: LCAZH_1432.
  (S)-3-Methyl-2-oxopentanoic acid + Thiamin diphosphate => 2-Methyl-1-hydroxybutyl-ThPP. (S)-3-Methyl-2-oxopentanoic acid + Thiamin diphosphate <=> 2-Methyl-1-hydroxybutyl-ThPP + CO2 (R07603, EC 1.2.4.4). Catalysed by 2-oxoisovalerate dehydrogenase E1 component subunit alpha: LCAZH_1433; 2-oxoisovalerate dehydrogenase E1 component subunit beta: LCAZH_1432.
  Enzyme N6-(lipoyl)lysine + 2-Methyl-1-hydroxybutyl-ThPP => [Dihydrolipoyllysine-residue (2-methylpropanoyl)transferase] S-(2-methylbutanoyl)dihydrolipoyllysine + Thiamin diphosphate. 2-Methyl-1-hydroxybutyl-ThPP + Enzyme N6-(lipoyl)lysine <=> [Dihydrolipoyllysine-residue (2-methylpropanoyl)transferase] S-(2-methylbutanoyl)dihydrolipoyllysine + Thiamin diphosphate (R07604, EC 1.2.4.4). Catalysed by 2-oxoisovalerate dehydrogenase E1 component subunit alpha: LCAZH_1433; 2-oxoisovalerate dehydrogenase E1 component subunit beta: LCAZH_1432.
  [Dihydrolipoyllysine-residue (2-methylpropanoyl)transferase] S-(2-methylbutanoyl)dihydrolipoyllysine => (S)-2-Methylbutanoyl-CoA + Enzyme N6-(dihydrolipoyl)lysine. (S)-2-Methylbutanoyl-CoA + Enzyme N6-(dihydrolipoyl)lysine <=> CoA + [Dihydrolipoyllysine-residue (2-methylpropanoyl)transferase] S-(2-methylbutanoyl)dihydrolipoyllysine (R03174, EC 2.3.1.168). Catalysed by 2-oxoisovalerate dehydrogenase E2 component (dihydrolipoyl transacylase): LCAZH_1431.
  Acetyl-CoA <=> Acetoacetyl-CoA. 2 Acetyl-CoA <=> CoA + Acetoacetyl-CoA (R00238, EC 2.3.1.9). Catalysed by acetyl-CoA C-acetyltransferase: LCAZH_1778.
  Acetyl-CoA + Acetoacetyl-CoA => (S)-3-Hydroxy-3-methylglutaryl-CoA. (S)-3-Hydroxy-3-methylglutaryl-CoA + CoA <=> Acetyl-CoA + H2O + Acetoacetyl-CoA (R01978, EC 2.3.3.10). Catalysed by hydroxymethylglutaryl-CoA synthase: LCAZH_1776.
  [Dihydrolipoyllysine-residue (2-methylpropanoyl)transferase] S-(2-methylpropanoyl)dihydrolipoyllysine => 2-Methylpropanoyl-CoA + Enzyme N6-(dihydrolipoyl)lysine. 2-Methylpropanoyl-CoA + Enzyme N6-(dihydrolipoyl)lysine <=> CoA + [Dihydrolipoyllysine-residue (2-methylpropanoyl)transferase] S-(2-methylpropanoyl)dihydrolipoyllysine (R02662, EC 2.3.1.168). Catalysed by 2-oxoisovalerate dehydrogenase E2 component (dihydrolipoyl transacylase): LCAZH_1431.
  (S)-3-Hydroxyisobutyrate <=> (S)-Methylmalonate semialdehyde. (S)-3-Hydroxyisobutyrate + NAD+ <=> (S)-Methylmalonate semialdehyde + NADH + H+ (R05066, EC 1.1.1.31). Catalysed by 3-hydroxyisobutyrate dehydrogenase: LCAZH_0269.
  L-Valine <=> 3-Methyl-2-oxobutanoic acid. L-Valine + 2-Oxoglutarate <=> 3-Methyl-2-oxobutanoic acid + L-Glutamate (R01214, EC 2.6.1.42). Catalysed by branched-chain amino acid aminotransferase: LCAZH_1980.
  2-Methyl-3-oxopropanoate => Propanoyl-CoA. 2-Methyl-3-oxopropanoate + CoA + NAD+ <=> Propanoyl-CoA + CO2 + NADH + H+ (R00922, EC 1.2.1.27). Catalysed by malonate-semialdehyde dehydrogenase (acetylating) / methylmalonate-semialdehyde dehydrogenase: LCAZH_0252.
  L-Isoleucine <=> (S)-3-Methyl-2-oxopentanoic acid. L-Isoleucine + 2-Oxoglutarate <=> (S)-3-Methyl-2-oxopentanoic acid + L-Glutamate (R02199, EC 2.6.1.42). Catalysed by branched-chain amino acid aminotransferase: LCAZH_1980.

The pathway described above: Valine, leucine and isoleucine degradation - Lacticaseibacillus paracasei Zhang
KEGG pathway lcz00280
Class: Metabolism > Amino acid metabolism
